B_thetaiotaomicron_VPI5482 (cumbof/muODE): beta-D-glucuronide and D-glucuronate degradation
Organism: an organism or community that the file does not name
8 reactions and 7 genes.

- D-Galacturonate <-> D-Tagaturonate in the cytosol. D-Galacturonate aldose-ketose-isomerase (EC 5.3.1.12), encoded by NC_004663_1_844.
- galacturonate <-> D-Tagaturonate in the cytosol. D-Galacturonate aldose-ketose-isomerase (EC 5.3.1.12), encoded by NC_004663_1_844.
- H2O + Luteolin 7-O-[beta-D-glucuronosyl-(1->2)-beta-D-glucuronide]-4'-O-beta-D- glucuronide -> Glucuronate + Luteolin 7-O-beta-D-diglucuronide in the cytosol. beta-D-glucuronoside glucuronosohydrolase (EC 3.2.1.31), encoded by NC_004663_1_2734 or NC_004663_1_3035 or NC_004663_1_4291 or NC_004663_1_4784 or NC_004663_1_4803 or NC_004663_1_776.
- Glucuronate <-> D-Fructuronate in the cytosol. D-glucuronate aldose-ketose-isomerase (EC 5.3.1.12), encoded by NC_004663_1_844.
- beta-D-Glucuronic acid <-> D-Fructuronate in the cytosol. D-glucuronate aldose-ketose-isomerase (EC 5.3.1.12), encoded by NC_004663_1_844.
- H2O + SN-38G -> Glucuronate + SN-38 in the cytosol. SN38 glucuronide glucuronosohydrolase (EC 3.2.1.31), encoded by NC_004663_1_2734 or NC_004663_1_3035 or NC_004663_1_4291 or NC_004663_1_4784 or NC_004663_1_4803 or NC_004663_1_776.
- H2O + Luteolin 7-O-[beta-D-glucuronosyl-(1->2)-beta-D-glucuronide]-4'-O-beta-D- glucuronide -> Luteolin 7-O-beta-D-diglucuronide + beta-D-Glucuronic acid in the cytosol. beta-D-glucuronoside glucuronosohydrolase (EC 3.2.1.31), encoded by NC_004663_1_2734 or NC_004663_1_3035 or NC_004663_1_4291 or NC_004663_1_4784 or NC_004663_1_4803 or NC_004663_1_776.
- H2O + SN-38G -> SN-38 + beta-D-Glucuronic acid in the cytosol. SN38 glucuronide glucuronosohydrolase (EC 3.2.1.31), encoded by NC_004663_1_2734 or NC_004663_1_3035 or NC_004663_1_4291 or NC_004663_1_4784 or NC_004663_1_4803 or NC_004663_1_776.